One subsystem of Path2Models BMID000000141678, a genome-scale metabolic model of Rhodopseudomonas palustris (strain DX-1): 18 reactions and 31 genes.
The model assigns no subsystems; reactions are grouped by the KEGG pathway of their KEGG reaction, so a group may be only a fragment of its pathway. Arrows are two-way because the pipeline did not curate directions.

- CoA + acetoacetyl-CoA(4-) <-> 2 acetyl-CoA(4-) in the intracellular. Acetyl-CoA:acetyl-CoA C-acetyltransferase (EC 2.3.1.16, 2.3.1.9), encoded by Rpdx1_0561 or Rpdx1_0977 or Rpdx1_1635 or Rpdx1_1908 or Rpdx1_2237 or Rpdx1_3601 or Rpdx1_3775 or Rpdx1_3821 or Rpdx1_4564.
- H(+) + pyruvate + D-glyceraldehyde 3-phosphate <-> CO(2) + 1-deoxy-D-xylulose 5-phosphate(2-) in the intracellular. 1-Deoxy-D-xylulose-5-phosphate pyruvate-lyase (carboxylating) (EC 2.2.1.7), encoded by Rpdx1_1115 or MetaCyc_GHQR_1128_MONOMER.
- H(+) + NADPH + 1-deoxy-D-xylulose 5-phosphate(2-) <-> 2-C-methyl-D-erythritol 4-phosphate(2-) + NADP(+) in the intracellular. 1-Deoxy-D-xylulose-5-phosphate isomeroreductase (EC 1.1.1.267), encoded by Rpdx1_2589 or MetaCyc_GHQR_2623_MONOMER.
- H(+) + diphosphate(3-) + 4-CDP-2-C-methyl-D-erythritol(2-) <-> H(+) + 2-C-methyl-D-erythritol 4-phosphate(2-) + CTP(3-) in the intracellular. CTP: 2-C-Methyl-D-erythritol 4-phosphate cytidylyltransferase (EC 2.7.7.60), encoded by Rpdx1_2881 or MetaCyc_GHQR_1561_MONOMER or MetaCyc_GHQR_2917_MONOMER.
- Dimethylallyl diphosphate + H2O + NADP(+) <-> H(+) + NADPH + 1-hydroxy-2-methyl-2-(E)-butenyl 4-diphosphate in the intracellular. dimethyallyl diphosphate:NADP+ oxidoreductase (EC 1.17.1.2), encoded by Rpdx1_1609 or Rpdx1_4490 or MetaCyc_GHQR_1624_MONOMER or MetaCyc_GHQR_4541_MONOMER.
- H(+) + 2-C-methyl-D-erythritol 2,4-cyclic diphosphate(2-) + 2 reduced ferredoxin <-> 2 oxidized ferredoxin + H2O + 1-hydroxy-2-methyl-2-(E)-butenyl 4-diphosphate in the intracellular. (E)-4-hydroxy-3-methylbut-2-en-1-yl-diphosphate:oxidized ferredoxin oxidoreductase (hydrating) (EC 1.17.7.1), encoded by Rpdx1_0550 or MetaCyc_GHQR_558_MONOMER.
- Dimethylallyl diphosphate + H2O + NAD(+) <-> H(+) + NADH(2-) + 1-hydroxy-2-methyl-2-(E)-butenyl 4-diphosphate in the intracellular. R08210 (EC 1.17.1.2), encoded by Rpdx1_1609 or Rpdx1_4490.
- H2O + NADP(+) + Isopentenyl diphosphate <-> H(+) + NADPH + 1-hydroxy-2-methyl-2-(E)-butenyl 4-diphosphate in the intracellular. isopentenyl-diphosphate:NAD(P)+ oxidoreductase (EC 1.17.1.2), encoded by Rpdx1_1609 or Rpdx1_4490 or MetaCyc_GHQR_1624_MONOMER or MetaCyc_GHQR_4541_MONOMER.
- H2O + NAD(+) + Isopentenyl diphosphate <-> H(+) + NADH(2-) + 1-hydroxy-2-methyl-2-(E)-butenyl 4-diphosphate in the intracellular. isopentenyl-diphosphate:NAD+ oxidoreductase (EC 1.17.1.2), encoded by Rpdx1_1609 or Rpdx1_4490.
- H(+) + Geranylgeranyl diphosphate + 3 NADPH <-> 3 NADP(+) + Phytyl diphosphate in the intracellular. geranylgeranyl reductase (EC 1.3.1.83), encoded by Rpdx1_3987 or MetaCyc_GHQR_4035_MONOMER.
- H(+) + 4-CDP-2-C-methyl-D-erythritol 2-phosphate + ADP <-> 4-CDP-2-C-methyl-D-erythritol(2-) + ATP in the intracellular. ATP:4-(Cytidine 5'-diphospho)-2-C-methyl-D-erythritol 2-phosphotransferase (EC 2.7.1.148), encoded by Rpdx1_1203 or MetaCyc_GHQR_1217_MONOMER.
- 4-CDP-2-C-methyl-D-erythritol 2-phosphate <-> 2-C-methyl-D-erythritol 2,4-cyclic diphosphate(2-) + CMP in the intracellular. 2-Phospho-4-(cytidine 5'-diphospho)-2-C-methyl-D-erythritol CMP-lyase (cyclizing) (EC 4.6.1.12), encoded by Rpdx1_2881 or MetaCyc_GHQR_2917_MONOMER.
- Dimethylallyl diphosphate <-> Isopentenyl diphosphate in the intracellular. Isopentenyl-diphosphate delta3-delta2-isomerase (EC 5.3.3.2), no gene assigned.
- Dimethylallyl diphosphate + Isopentenyl diphosphate <-> Geranyl diphosphate + diphosphate(3-) in the intracellular. GPPSYN-RXN (EC 2.5.1.1, 2.5.1.10, 2.5.1.29), encoded by Rpdx1_0554 or Rpdx1_4001.
- Geranyl diphosphate + Isopentenyl diphosphate <-> diphosphate(3-) + Farnesyl diphosphate in the intracellular. Geranyl-diphosphate:isopentenyl-diphosphate geranyltrans-transferase (EC 2.5.1.1, 2.5.1.10, 2.5.1.29), encoded by Rpdx1_0554 or Rpdx1_4001.
- Farnesyl diphosphate + 8 Isopentenyl diphosphate <-> 8 diphosphate(3-) + Undecaprenyl diphosphate in the intracellular. (2E,6E)-farnesyl-diphosphate:isopentenyl-diphosphate cistransferase (adding 8 isopentenyl units) (EC 2.5.1.31), encoded by Rpdx1_2587 or MetaCyc_GHQR_2621_MONOMER.
- Farnesyl diphosphate + Isopentenyl diphosphate <-> diphosphate(3-) + Geranylgeranyl diphosphate in the intracellular. trans,trans-Farnesyl-diphosphate:isopentenyl-diphosphate farnesyltranstransferase (EC 2.5.1.29), encoded by Rpdx1_4001.
- Farnesyl diphosphate + 5 Isopentenyl diphosphate <-> 5 diphosphate(3-) + all-trans-Octaprenyl diphosphate in the intracellular. (2E,6E)-farnesyl-diphosphate:isopentenyl-diphosphate farnesyltranstransferase (adding 5 isopentenyl units) (EC 2.5.1.90), encoded by Rpdx1_1204.

Subsystem: Terpenoid backbone biosynthesis